KBase model GCF_000021985.1: Valine, leucine and isoleucine biosynthesis
Organism: Thioalkalivibrio sulfidiphilus HL-EbGr7
8 reactions and 6 genes.
The model file names no subsystems; reactions are grouped by the subsystem or pathway that their identifiers have in BiGG, VMH, KEGG or MetaCyc, so a group may be only a fragment of its pathway.

- H2O + Acetyl-CoA + 3-Methyl-2-oxobutanoate → CoA + H+ + 2-Isopropylmalate in the cytosol. acetyl-CoA:3-methyl-2-oxobutanoate C-acetyltransferase (thioester-hydrolysing, carboxymethyl-forming) (EC 2.3.3.13, 4.1.3.12), encoded by TGR7_RS10775.
- 2-Isopropylmalate ⇌ H2O + 2-Isopropylmaleate in the cytosol. 2-Isopropylmalate hydro-lyase (EC 4.2.1.33), encoded by TGR7_RS06235 or TGR7_RS06230 or (TGR7_RS06230 and TGR7_RS06235).
- 3-Isopropylmalate ⇌ H2O + 2-Isopropylmaleate in the cytosol. 3-Isopropylmalate hydro-lyase (EC 4.2.1.33), encoded by TGR7_RS06235 or TGR7_RS06230 or (TGR7_RS06230 and TGR7_RS06235).
- 2-Aceto-2-hydroxybutanoate ⇌ (R)-3-Hydroxy-3-methyl-2-oxopentanoate in the cytosol. (S)-2-Aceto-2-hydroxybutanoate:NADP+ oxidoreductase (isomerizing) (EC 1.1.1.86, 5.4.99.3), encoded by TGR7_RS10790.
- NADP + 2,3-Dihydroxy-3-methylvalerate ⇌ NADPH + H+ + (R)-3-Hydroxy-3-methyl-2-oxopentanoate in the cytosol. (R)-2,3-Dihydroxy-3-methylpentanoate:NADP+ oxidoreductase (isomerizing) (EC 1.1.1.86), encoded by TGR7_RS10790.
- NAD + 3-Isopropylmalate ⇌ NADH + H+ + 2-isopropyl-3-oxosuccinate in the cytosol. 3-Isopropylmalate:NAD+ oxidoreductase (EC 1.1.1.85), encoded by TGR7_RS06240.
- 2,3-Dihydroxy-3-methylvalerate → H2O + 3MOP in the cytosol. (R)-2,3-Dihydroxy-3-methylpentanoate hydro-lyase (EC 4.2.1.9), encoded by TGR7_RS02870.
- NADP + 2,3-Dihydroxy-isovalerate ⇌ NADPH + H+ + 2-Oxo-3-hydroxyisovalerate in the cytosol. (R)-2,3-Dihydroxy-3-methylbutanoate:NADP+ oxidoreductase (isomerizing) (EC 1.1.1.86), encoded by TGR7_RS10790.

Genes: TGR7_RS10775, TGR7_RS10790, TGR7_RS06235, TGR7_RS06230, TGR7_RS06240, TGR7_RS02870